# Cardiolipin Biosynthesis CL(18:0/20:2(11Z,14Z)/20:4(5Z,8Z,11Z,14Z)/14:0) (SMP0213107)

Organism: Homo sapiens
Category: Metabolite Pathway / Metabolic

## Description
Cardiolipin (CL) is an important component of the inner mitochondrial membrane where it constitutes about 20% of the total lipid composition. It is essential for the optimal function of numerous enzymes that are involved in mitochondrial energy metabolism (Wikipedia). Cardiolipin biosynthesis occurs mainly in the mitochondria, but there also exists an alternative synthesis route for CDP-diacylglycerol that takes place in the endoplasmic reticulum. This second route may supplement this pathway. All membrane-localized enzymes are coloured dark green in the image. First, dihydroxyacetone phosphate (or glycerone phosphate) from glycolysis is used by the cytosolic enzyme glycerol-3-phosphate dehydrogenase [NAD(+)] to synthesize sn-glycerol 3-phosphate. Second, the mitochondrial outer membrane enzyme glycerol-3-phosphate acyltransferase esterifies an acyl-group to the sn-1 position of sn-glycerol 3-phosphate to form 1-acyl-sn-glycerol 3-phosphate (lysophosphatidic acid or LPA). Third, the enzyme 1-acyl-sn-glycerol-3-phosphate acyltransferase converts LPA into phosphatidic acid (PA or 1,2-diacyl-sn-glycerol 3-phosphate) by esterifying an acyl-group to the sn-2 position of the glycerol backbone. PA is then transferred to the inner mitochondrial membrane to continue cardiolipin synthesis. Fourth, magnesium-dependent phosphatidate cytidylyltransferase catalyzes the conversion of PA into CDP-diacylglycerol. Fifth, CDP-diacylglycerol--glycerol-3-phosphate 3-phosphatidyltransferase synthesizes phosphatidylglycerophosphate (PGP). Sixth, phosphatidylglycerophosphatase and protein-tyrosine phosphatase dephosphorylates PGP to form phosphatidylglycerol (PG). Last, cardiolipin synthase catalyzes the synthesis of cardiolipin by transferring a phosphatidyl group from a second CDP-diacylglycerol to PG. It requires a divalent metal cation cofactor.

## Reactions among these elements
1. Dihydroxyacetone phosphate + NADH => Glycerol 3-phosphate + NAD; catalysed by Glycerol-3-phosphate dehydrogenase [NAD(+)], cytoplasmic (GPD1)
2. LysoPA(18:0/0:0) + Eicosadienoyl-CoA => Coenzyme A + PA(18:0/20:2(11Z,14Z)); catalysed by 1-Acyl-sn-glycerol-3-phosphate acyltransferase epsilon

## Proteins
Glycerol-3-phosphate dehydrogenase [NAD(+)], cytoplasmic (GPD1, P21695); 1-Acyl-sn-glycerol-3-phosphate acyltransferase epsilon (AGPAT5, Q9NUQ2); Phosphatidate cytidylyltransferase 2 (CDS2, O95674); CDP-diacylglycerol--glycerol-3-phosphate 3-phosphatidyltransferase, mitochondrial (PGS1, Q32NB8); Phosphatidylglycerophosphatase and protein-tyrosine phosphatase 1 (PTPMT1, Q8WUK0); Cardiolipin synthase (CRLS1, Q9UJA2); Glycerol-3-phosphate acyltransferase

## Genes in the diagram
GPAM

## Metabolites
Coenzyme A; Cytidine monophosphate; Cytidine triphosphate; Dihydroxyacetone phosphate; Eicosadienoyl-CoA; Glycerol 3-phosphate; Heptadecanoyl-CoA; Hydrogen Ion; LysoPA(18:0/0:0); NAD; NADH; PA(18:0/20:2(11Z,14Z)); PG(16:0/16:0); Phosphate; Pyrophosphate; Water

## References
PMID 16678169, PMID 21173190, PMID 22409430, PMID 18238778, PMID 16460752, PMID 24549054, PMID 7772607, PMID 14702039, PMID 17974005